Glycerophospholipid metabolism in an organism or community that the file does not name
Subsystem of SRR9205553.asm1 (Gibbons-Lab/2021_microbiome_course_data), a genome-scale metabolic model of an organism or community that the file does not name. It holds 107 reactions and 18 genes.
The model file names no subsystems; reactions are grouped by the subsystem or pathway that their identifiers have in BiGG, VMH, KEGG or MetaCyc, so a group may be only a fragment of its pathway.

1. 2-acyl-glycerophospho-ethanolamine acyltransferase (n-C14:0)
   2-Acyl-sn-glycero-3-phosphoethanolamine (n-C14:0) + ATP + Tetradecanoate (n-C14:0) -> AMP + Phosphatidylethanolamine (ditetradecanoyl, n-C14:0) + Diphosphate  (cytosol)
   Genes: k141_113_171 or k141_45_90 or k141_65_6

2. 2-acyl-glycerophospho-ethanolamine acyltransferase (n-C16:0), EC 2.3.1.40
   2-Acyl-sn-glycero-3-phosphoethanolamine (n-C16:0) + ATP + Hexadecanoate (n-C16:0) -> AMP + Phosphatidylethanolamine (dihexadecanoyl, n-C16:0) + Diphosphate  (cytosol)
   Genes: k141_113_171 or k141_45_90 or k141_65_6

3. 2-acyl-glycerophospho-ethanolamine acyltransferase (n-C18:0), EC 2.3.1.40
   2-Acyl-sn-glycero-3-phosphoethanolamine (n-C18:0) + ATP + Octadecanoate (n-C18:0) -> AMP + Phosphatidylethanolamine (dioctadecanoyl, n-C18:0) + Diphosphate  (cytosol)
   Genes: k141_113_171 or k141_45_90 or k141_65_6

4. 2-acyl-glycerophospho-ethanolamine acyltransferase (n-C18:1)
   2-Acyl-sn-glycero-3-phosphoethanolamine (n-C18:1) + ATP + Octadecenoate (n-C18:1) -> AMP + Phosphatidylethanolamine (dioctadec-11-enoyl, n-C18:1) + Diphosphate  (cytosol)
   Genes: k141_113_171 or k141_45_90 or k141_65_6

5. 2-acyl-glycerophospho-glycerol acyltransferase (n-C16:0)
   2-Acyl-sn-glycero-3-phosphoglycerol (n-C16:0) + ATP + Hexadecanoate (n-C16:0) -> AMP + Phosphatidylglycerol (dihexadecanoyl, n-C16:0) + Diphosphate  (cytosol)
   Genes: k141_113_171 or k141_45_90 or k141_65_6

6. Cardiolipin synthase (n-C16:0)
   2 Phosphatidylglycerol (dihexadecanoyl, n-C16:0) <-> Cardiolipin (tetrahexadecanoyl, n-C16:0) + Glycerol  (cytosol)
   Genes: k141_23_147

7. CLS
   CDP-1,2-dihexadecanoylglycerol + Phosphatidylglycerol (dihexadecanoyl, n-C16:0) <-> Cardiolipin (tetrahexadecanoyl, n-C16:0) + CMP + H+  (cytosol)

8. 2-acyl-glycerophospho-glycerol acyltransferase (n-C18:1)
   2-Acyl-sn-glycero-3-phosphoglycerol (n-C18:1) + ATP + Octadecenoate (n-C18:1) -> AMP + Phosphatidylglycerol (dioctadec-11-enoyl, n-C18:1) + Diphosphate  (cytosol)
   Genes: k141_113_171 or k141_45_90 or k141_65_6

9. Acyl-(acyl carrier protein):phosphate acyltransferase (C12:0)
   Dodecanoyl-ACP (n-C12:0ACP) + H+ + Phosphate -> Acyl carrier protein + Dodecanoly-phosphate (n-C12:0)  (cytosol)
   Genes: k141_59_11

10. Acyl-phosphate:glycerol-3-phosphate acyltransferase (C12:0)
   Dodecanoly-phosphate (n-C12:0) + Glycerol 3-phosphate -> 1-dodecanoyl-sn-glycerol 3-phosphate + H+ + Phosphate  (cytosol)

11. 1-tetradecanoyl-sn-glycerol 3-phosphate O-acyltransferase (n-C12:0), EC 2.3.1.51
   1-dodecanoyl-sn-glycerol 3-phosphate + Dodecanoyl-ACP (n-C12:0ACP) -> Acyl carrier protein + 1,2-didodecanoyl-sn-glycerol 3-phosphate  (cytosol)
   Genes: k141_39_56

12. CDP-diacylglycerol synthetase (n-C12:0), EC 2.7.7.41
   CTP + H+ + 1,2-didodecanoyl-sn-glycerol 3-phosphate -> CDP-1,2-didodecanoylglycerol + Diphosphate  (cytosol)
   Genes: k141_14_31 or k141_23_120

13. Phosphatidylglycerol synthase (n-C12:0), EC 2.7.8.5
   CDP-1,2-didodecanoylglycerol + Glycerol 3-phosphate -> CMP + H+ + Phosphatidylglycerophosphate (didodecanoyl, n-C12:0)  (cytosol)

14. Phosphatidylglycerol phosphate phosphatase (n-C14:0), EC 3.1.3.27
   H2O + Phosphatidylglycerophosphate (didodecanoyl, n-C12:0) -> Phosphatidylglycerol (didodecanoyl, n-C12:0) + Phosphate  (cytosol)
   Genes: k141_94_22

15. Phosphatidylserine syntase (n-C12:0), EC 2.7.8.8
   CDP-1,2-didodecanoylglycerol + L-Serine -> CMP + H+ + Phosphatidylserine (didodecanoyl, n-C12:0)  (cytosol)
   Genes: k141_113_107

16. Phosphatidylserine decarboxylase (n-C12:0), EC 4.1.1.65
   H+ + Phosphatidylserine (didodecanoyl, n-C12:0) -> CO2 + Phosphatidylethanolamine (didodecanoyl, n-C12:0)  (cytosol)
   Genes: k141_113_108

17. Acyl-(acyl carrier protein):phosphate acyltransferase (C14:1)
   H+ + Phosphate + Cis-tetradec-7-enoyl-[acyl-carrier protein] (n-C14:1) -> Acyl carrier protein + Tetradecanoyl-phosphate (n-C14:1)  (cytosol)
   Genes: k141_59_11

18. Acylphosphatase (C14:1)
   H2O + Tetradecanoyl-phosphate (n-C14:1) -> 2 H+ + Phosphate + Tetradecenoate (n-C14:1)  (cytosol)

19. 2-acyl-glycerophospho-ethanolamine acyltransferase (n-C14:1)
   2-Acyl-sn-glycero-3-phosphoethanolamine (n-C14:1) + ATP + Tetradecenoate (n-C14:1) -> AMP + Phosphatidylethanolamine (ditetradec-7-enoyl, n-C14:1) + Diphosphate  (cytosol)
   Genes: k141_113_171 or k141_45_90 or k141_65_6

20. 2-acyl-glycerophospho-glycerol acyltransferase (n-C14:1)
   2-Acyl-sn-glycero-3-phosphoglycerol (n-C14:1) + ATP + Tetradecenoate (n-C14:1) -> AMP + Phosphatidylglycerol (ditetradec-7-enoyl, n-C14:1) + Diphosphate  (cytosol)
   Genes: k141_113_171 or k141_45_90 or k141_65_6

21. Acyl-(acyl carrier protein):phosphate acyltransferase (C16:1)
   H+ + Cis-hexadec-9-enoyl-[acyl-carrier protein] (n-C16:1) + Phosphate -> Acyl carrier protein + Hexadecanoyl-phosphate (n-C16:1)  (cytosol)
   Genes: k141_59_11

22. Acylphosphatase (C16:1)
   H2O + Hexadecanoyl-phosphate (n-C16:1) -> 2 H+ + Hexadecenoate (n-C16:1) + Phosphate  (cytosol)

23. 2-acyl-glycerophospho-ethanolamine acyltransferase (n-C16:1)
   2-Acyl-sn-glycero-3-phosphoethanolamine (n-C16:1) + ATP + Hexadecenoate (n-C16:1) -> AMP + Phosphatidylethanolamine (dihexadec-9enoyl, n-C16:1) + Diphosphate  (cytosol)
   Genes: k141_113_171 or k141_45_90 or k141_65_6

24. 2-acyl-glycerophospho-glycerol acyltransferase (n-C16:1)
   2-Acyl-sn-glycero-3-phosphoglycerol (n-C16:1) + ATP + Hexadecenoate (n-C16:1) -> AMP + Phosphatidylglycerol (dihexadec-9-enoyl, n-C16:1) + Diphosphate  (cytosol)
   Genes: k141_113_171 or k141_45_90 or k141_65_6

25. Diacylglycerol kinase (n-C12:0)
   1,2-Diacyl-sn-glycerol (didodecanoyl, n-C12:0) + ATP -> ADP + H+ + 1,2-didodecanoyl-sn-glycerol 3-phosphate  (cytosol)

26. Diacylglycerol kinase (n-C14:0)
   1,2-Diacyl-sn-glycerol (ditetradecanoyl, n-C14:0) + ATP -> ADP + H+ + 1,2-ditetradecanoyl-sn-glycerol 3-phosphate  (cytosol)

27. CDP-diacylglycerol synthetase (n-C14:0), EC 2.7.7.41
   CTP + H+ + 1,2-ditetradecanoyl-sn-glycerol 3-phosphate -> CDP-1,2-ditetradecanoylglycerol + Diphosphate  (cytosol)
   Genes: k141_14_31 or k141_23_120

28. Phosphatidylglycerol synthase (n-C14:0)
   CDP-1,2-ditetradecanoylglycerol + Glycerol 3-phosphate -> CMP + H+ + Phosphatidylglycerophosphate (ditetradecanoyl, n-C14:0)  (cytosol)

29. Phosphatidylglycerol phosphate phosphatase (n-C14:0)
   H2O + Phosphatidylglycerophosphate (ditetradecanoyl, n-C14:0) -> Phosphatidylglycerol (ditetradecanoyl, n-C14:0) + Phosphate  (cytosol)
   Genes: k141_94_22

30. Diacylglycerol kinase (n-C14:1)
   1,2-Diacyl-sn-glycerol (ditetradec-7-enoyl, n-C14:1) + ATP -> ADP + H+ + 1,2-ditetradec-7-enoyl-sn-glycerol 3-phosphate  (cytosol)

31. CDP-diacylglycerol synthetase (n-C14:1), EC 2.7.7.41
   CTP + H+ + 1,2-ditetradec-7-enoyl-sn-glycerol 3-phosphate -> CDP-1,2-ditetradec-7-enoylglycerol + Diphosphate  (cytosol)
   Genes: k141_14_31 or k141_23_120

32. Phosphatidylglycerol synthase (n-C14:1)
   CDP-1,2-ditetradec-7-enoylglycerol + Glycerol 3-phosphate -> CMP + H+ + Phosphatidylglycerophosphate (ditetradec-7-enoyl, n-C14:1)  (cytosol)

33. Phosphatidylglycerol phosphate phosphatase (n-C14:1)
   H2O + Phosphatidylglycerophosphate (ditetradec-7-enoyl, n-C14:1) -> Phosphatidylglycerol (ditetradec-7-enoyl, n-C14:1) + Phosphate  (cytosol)
   Genes: k141_94_22

34. Phosphatidylserine syntase (n-C14:1)
   CDP-1,2-ditetradec-7-enoylglycerol + L-Serine -> CMP + H+ + Phosphatidylserine (ditetradec-7-enoyl, n-C14:1)  (cytosol)
   Genes: k141_113_107

35. Phosphatidylserine decarboxylase (n-C14:1)
   H+ + Phosphatidylserine (ditetradec-7-enoyl, n-C14:1) -> CO2 + Phosphatidylethanolamine (ditetradec-7-enoyl, n-C14:1)  (cytosol)
   Genes: k141_113_108

36. Diacylglycerol kinase (n-C16:0), EC 2.7.1.107
   1,2-Diacyl-sn-glycerol (dihexadecanoyl, n-C16:0) + ATP -> ADP + H+ + 1,2-dihexadecanoyl-sn-glycerol 3-phosphate  (cytosol)

37. CDP-diacylglycerol synthetase (n-C16:0), EC 2.7.7.41
   CTP + H+ + 1,2-dihexadecanoyl-sn-glycerol 3-phosphate -> CDP-1,2-dihexadecanoylglycerol + Diphosphate  (cytosol)
   Genes: k141_14_31 or k141_23_120

38. Phosphatidylglycerol synthase (n-C16:0), EC 2.7.8.5
   CDP-1,2-dihexadecanoylglycerol + Glycerol 3-phosphate -> CMP + H+ + Phosphatidylglycerophosphate (dihexadecanoyl, n-C16:0)  (cytosol)
   Genes: k141_94_24

39. Phosphatidylglycerol phosphate phosphatase (n-C16:0), EC 3.1.3.27
   H2O + Phosphatidylglycerophosphate (dihexadecanoyl, n-C16:0) -> Phosphatidylglycerol (dihexadecanoyl, n-C16:0) + Phosphate  (cytosol)
   Genes: k141_94_22

40. Diacylglycerol kinase (n-C16:1)
   1,2-Diacyl-sn-glycerol (dihexadec-9-enoyl, n-C16:1) + ATP -> ADP + H+ + 1,2-dihexadec-9-enoyl-sn-glycerol 3-phosphate  (cytosol)

41. CDP-diacylglycerol synthetase (n-C16:1), EC 2.7.7.41
   CTP + H+ + 1,2-dihexadec-9-enoyl-sn-glycerol 3-phosphate -> CDP-1,2-dihexadec-9-enoylglycerol + Diphosphate  (cytosol)
   Genes: k141_14_31 or k141_23_120

42. Phosphatidylglycerol synthase (n-C16:1), EC 2.7.8.5
   CDP-1,2-dihexadec-9-enoylglycerol + Glycerol 3-phosphate -> CMP + H+ + Phosphatidylglycerophosphate (dihexadec-9-enoyl, n-C16:1)  (cytosol)

43. Phosphatidylglycerol phosphate phosphatase (n-C16:1), EC 3.1.3.27
   H2O + Phosphatidylglycerophosphate (dihexadec-9-enoyl, n-C16:1) -> Phosphatidylglycerol (dihexadec-9-enoyl, n-C16:1) + Phosphate  (cytosol)
   Genes: k141_94_22

44. Phosphatidylserine syntase (n-C16:1), EC 2.7.8.8
   CDP-1,2-dihexadec-9-enoylglycerol + L-Serine -> CMP + H+ + Phosphatidylserine (dihexadec-9-enoyl, n-C16:1)  (cytosol)
   Genes: k141_113_107

45. Phosphatidylserine decarboxylase (n-C16:1), EC 4.1.1.65
   H+ + Phosphatidylserine (dihexadec-9-enoyl, n-C16:1) -> CO2 + Phosphatidylethanolamine (dihexadec-9enoyl, n-C16:1)  (cytosol)
   Genes: k141_113_108

46. Diacylglycerol kinase (n-C18:0)
   1,2-Diacyl-sn-glycerol (dioctadecanoyl, n-C18:0) + ATP -> ADP + H+ + 1,2-dioctadecanoyl-sn-glycerol 3-phosphate  (cytosol)

47. CDP-diacylglycerol synthetase (n-C18:0), EC 2.7.7.41
   CTP + H+ + 1,2-dioctadecanoyl-sn-glycerol 3-phosphate -> CDP-1,2-dioctadecanoylglycerol + Diphosphate  (cytosol)
   Genes: k141_14_31 or k141_23_120

48. Phosphatidylglycerol synthase (n-C18:0), EC 2.7.8.5
   CDP-1,2-dioctadecanoylglycerol + Glycerol 3-phosphate -> CMP + H+ + Phosphatidylglycerophosphate (dioctadecanoyl, n-C18:0)  (cytosol)

49. Phosphatidylglycerol phosphate phosphatase (n-C18:0), EC 3.1.3.27
   H2O + Phosphatidylglycerophosphate (dioctadecanoyl, n-C18:0) -> Phosphatidylglycerol (dioctadecanoyl, n-C18:0) + Phosphate  (cytosol)
   Genes: k141_94_22

50. Diacylglycerol kinase (n-C18:1)
   1,2-Diacyl-sn-glycerol (dioctadec-11-enoyl, n-C18:1) + ATP -> ADP + H+ + 1,2-dioctadec-11-enoyl-sn-glycerol 3-phosphate  (cytosol)

51. CDP-diacylglycerol synthetase (n-C18:1), EC 2.7.7.41
   CTP + H+ + 1,2-dioctadec-11-enoyl-sn-glycerol 3-phosphate -> CDP-1,2-dioctadec-11-enoylglycerol + Diphosphate  (cytosol)
   Genes: k141_14_31 or k141_23_120

52. Phosphatidylglycerol synthase (n-C18:1), EC 2.7.8.5
   CDP-1,2-dioctadec-11-enoylglycerol + Glycerol 3-phosphate -> CMP + H+ + Phosphatidylglycerophosphate (dioctadec-11-enoyl, n-C18:1)  (cytosol)

53. Phosphatidylglycerol phosphate phosphatase (n-C18:1), EC 3.1.3.27
   H2O + Phosphatidylglycerophosphate (dioctadec-11-enoyl, n-C18:1) -> Phosphatidylglycerol (dioctadec-11-enoyl, n-C18:1) + Phosphate  (cytosol)
   Genes: k141_94_22

54. Lysophospholipase L2 (2-acylglycerophosphoethanolamine, n-C12:0)
   2-Acyl-sn-glycero-3-phosphoethanolamine (n-C12:0) + H2O -> Dodecanoate (n-C12:0) + Sn-Glycero-3-phosphoethanolamine + H+  (cytosol)

55. 2-acyl-glycerophospho-ethanolamine acyltransferase (n-C12:0)
   2-Acyl-sn-glycero-3-phosphoethanolamine (n-C12:0) + ATP + Dodecanoate (n-C12:0) -> AMP + Phosphatidylethanolamine (didodecanoyl, n-C12:0) + Diphosphate  (cytosol)
   Genes: k141_113_171 or k141_45_90 or k141_65_6

56. 2-acyl-glycerophospho-glycerol acyltransferase (n-C12:0)
   2-Acyl-sn-glycero-3-phosphoglycerol (n-C12:0) + ATP + Dodecanoate (n-C12:0) -> AMP + Phosphatidylglycerol (didodecanoyl, n-C12:0) + Diphosphate  (cytosol)
   Genes: k141_113_171 or k141_45_90 or k141_65_6

57. Glycerophosphodiester phosphodiesterase (Glycerophosphoethanolamine), EC 3.1.4.2, 3.1.4.46
   Sn-Glycero-3-phosphoethanolamine + H2O -> Ethanolamine + Glycerol 3-phosphate + H+  (cytosol)
   Genes: k141_21_20 or k141_39_22 or k141_59_202

58. Glycerol-3-phosphate acyltransferase (C12:0), EC 2.3.1.15
   Dodecanoyl-ACP (n-C12:0ACP) + Glycerol 3-phosphate -> 1-dodecanoyl-sn-glycerol 3-phosphate + Acyl carrier protein  (cytosol)
   Genes: k141_59_11

59. Glycerol-3-phosphate acyltransferase (C14:1), EC 2.3.1.15
   Glycerol 3-phosphate + Cis-tetradec-7-enoyl-[acyl-carrier protein] (n-C14:1) -> 1-tetradec-7-enoyl-sn-glycerol 3-phosphate + Acyl carrier protein  (cytosol)
   Genes: k141_59_11

60. 1-tetradec-7-enoyl-sn-glycerol 3-phosphate O-acyltransferase (n-C14:1), EC 2.3.1.51
   1-tetradec-7-enoyl-sn-glycerol 3-phosphate + Cis-tetradec-7-enoyl-[acyl-carrier protein] (n-C14:1) -> Acyl carrier protein + 1,2-ditetradec-7-enoyl-sn-glycerol 3-phosphate  (cytosol)
   Genes: k141_39_56

61. Glycerol-3-phosphate acyltransferase (C16:1), EC 2.3.1.15
   Glycerol 3-phosphate + Cis-hexadec-9-enoyl-[acyl-carrier protein] (n-C16:1) -> 1-hexadec-9-enoyl-sn-glycerol 3-phosphate + Acyl carrier protein  (cytosol)
   Genes: k141_59_11

62. 1-hexadec-7-enoyl-sn-glycerol 3-phosphate O-acyltransferase (n-C16:1), EC 2.3.1.51
   1-hexadec-9-enoyl-sn-glycerol 3-phosphate + Cis-hexadec-9-enoyl-[acyl-carrier protein] (n-C16:1) -> Acyl carrier protein + 1,2-dihexadec-9-enoyl-sn-glycerol 3-phosphate  (cytosol)
   Genes: k141_39_56

63. Glycerol 3 phosphate dehydrogenase  NAD, EC 1.1.1.8, 1.1.1.94
   Dihydroxyacetone phosphate + H+ + NADH <-> Glycerol 3-phosphate + NAD+  (cytosol)
   Genes: k141_113_283

64. Glycerol 3 phosphate dehydrogenase  menaquinone 7
   Glycerol 3-phosphate + Menaquinone 7 -> Dihydroxyacetone phosphate + Menaquinol 7  (cytosol)
   Genes: k141_59_317

65. Lysophospholipase L2 (2-acylglycerophosphoethanolamine, n-C14:1)
   2-Acyl-sn-glycero-3-phosphoethanolamine (n-C14:1) + H2O -> Sn-Glycero-3-phosphoethanolamine + H+ + Tetradecenoate (n-C14:1)  (cytosol)

66. Lysophospholipase L2 (2-acylglycerophosphoethanolamine, n-C16:1)
   2-Acyl-sn-glycero-3-phosphoethanolamine (n-C16:1) + H2O -> Sn-Glycero-3-phosphoethanolamine + H+ + Hexadecenoate (n-C16:1)  (cytosol)

67. Lysophospholipase L2 (2-acylglycerophosphoglycerol, n-C12:0)
   2-Acyl-sn-glycero-3-phosphoglycerol (n-C12:0) + H2O -> Dodecanoate (n-C12:0) + Glycerophosphoglycerol + H+  (cytosol)

68. Glycerophosphodiester phosphodiesterase (Glycerophosphoglycerol), EC 3.1.4.46
   Glycerophosphoglycerol + H2O -> Glycerol 3-phosphate + Glycerol + H+  (cytosol)
   Genes: k141_21_20 or k141_59_202

69. Phosphatidylglycerol phosphate phosphatase (periplasm, n-C14:0), EC 3.1.3.27
   H2O + Phosphatidylglycerophosphate (didodecanoyl, n-C12:0) -> Phosphatidylglycerol (didodecanoyl, n-C12:0) + Phosphate  (periplasm)
   Genes: k141_94_22

70. Cardiolipin synthase (periplasmic, n-C12:0)
   2 Phosphatidylglycerol (didodecanoyl, n-C12:0) <-> Cardiolipin (tetradodecanoyl, n-C12:0) + Glycerol  (periplasm)
   Genes: k141_22_104 or k141_23_147

71. Cardiolipin hydrolase (periplasm, n-C12:0)
   Cardiolipin (tetradodecanoyl, n-C12:0) + H2O -> H+ + 1,2-didodecanoyl-sn-glycerol 3-phosphate + Phosphatidylglycerol (didodecanoyl, n-C12:0)  (periplasm)

72. Phosphatidate phosphatase (periplasmic, n-C12:0)
   H2O + 1,2-didodecanoyl-sn-glycerol 3-phosphate -> 1,2-Diacyl-sn-glycerol (didodecanoyl, n-C12:0) + Phosphate  (periplasm)

73. Phospholipase A1 (phosphatidylglycerol, n-C12:0) (periplasm)
   H2O + Phosphatidylglycerol (didodecanoyl, n-C12:0) -> 2-Acyl-sn-glycero-3-phosphoglycerol (n-C12:0) + Dodecanoate (n-C12:0) + H+  (periplasm)

74. Cardiolipin synthase (periplasmic, n-C14:0)
   2 Phosphatidylglycerol (ditetradecanoyl, n-C14:0) <-> Cardiolipin (tetratetradecanoyl, n-C14:0) + Glycerol  (periplasm)
   Genes: k141_22_104 or k141_23_147

75. Cardiolipin hydrolase (periplasm, n-C14:0)
   Cardiolipin (tetratetradecanoyl, n-C14:0) + H2O -> H+ + 1,2-ditetradecanoyl-sn-glycerol 3-phosphate + Phosphatidylglycerol (ditetradecanoyl, n-C14:0)  (periplasm)

76. Phosphatidate phosphatase (periplasmic, n-C14:0)
   H2O + 1,2-ditetradecanoyl-sn-glycerol 3-phosphate -> 1,2-Diacyl-sn-glycerol (ditetradecanoyl, n-C14:0) + Phosphate  (periplasm)

77. Cardiolipin synthase (periplasmic, n-C14:1)
   2 Phosphatidylglycerol (ditetradec-7-enoyl, n-C14:1) <-> Cardiolipin (tetratetradec-7-enoyl, n-C14:1) + Glycerol  (periplasm)
   Genes: k141_22_104 or k141_23_147

78. Cardiolipin hydrolase (periplasm, n-C14:1)
   Cardiolipin (tetratetradec-7-enoyl, n-C14:1) + H2O -> H+ + 1,2-ditetradec-7-enoyl-sn-glycerol 3-phosphate + Phosphatidylglycerol (ditetradec-7-enoyl, n-C14:1)  (periplasm)

79. Phosphatidate phosphatase (periplasmic, n-C14:1)
   H2O + 1,2-ditetradec-7-enoyl-sn-glycerol 3-phosphate -> 1,2-Diacyl-sn-glycerol (ditetradec-7-enoyl, n-C14:1) + Phosphate  (periplasm)

80. Phospholipase A1 (phosphatidylglycerol, n-C14:1) (periplasm)
   H2O + Phosphatidylglycerol (ditetradec-7-enoyl, n-C14:1) -> 2-Acyl-sn-glycero-3-phosphoglycerol (n-C14:1) + H+ + Tetradecenoate (n-C14:1)  (periplasm)

81. Cardiolipin synthase (periplasmic, n-C16:0)
   2 Phosphatidylglycerol (dihexadecanoyl, n-C16:0) <-> Cardiolipin (tetrahexadecanoyl, n-C16:0) + Glycerol  (periplasm)
   Genes: k141_22_104 or k141_23_147

82. Cardiolipin hydrolase (periplasm, n-C16:0)
   Cardiolipin (tetrahexadecanoyl, n-C16:0) + H2O -> H+ + 1,2-dihexadecanoyl-sn-glycerol 3-phosphate + Phosphatidylglycerol (dihexadecanoyl, n-C16:0)  (periplasm)

83. Phosphatidate phosphatase (periplasmic, n-C16:0), EC 3.1.3.4
   H2O + 1,2-dihexadecanoyl-sn-glycerol 3-phosphate -> 1,2-Diacyl-sn-glycerol (dihexadecanoyl, n-C16:0) + Phosphate  (periplasm)

84. Phospholipase A1 (phosphatidylglycerol, n-C16:0) (periplasm)
   H2O + Phosphatidylglycerol (dihexadecanoyl, n-C16:0) -> 2-Acyl-sn-glycero-3-phosphoglycerol (n-C16:0) + H+ + Hexadecanoate (n-C16:0)  (periplasm)

85. Cardiolipin synthase (periplasmic, n-C16:1)
   2 Phosphatidylglycerol (dihexadec-9-enoyl, n-C16:1) <-> Cardiolipin (tetrahexadec-9-enoyl, n-C16:1) + Glycerol  (periplasm)
   Genes: k141_22_104 or k141_23_147

86. Cardiolipin hydrolase (periplasm, n-C16:1)
   Cardiolipin (tetrahexadec-9-enoyl, n-C16:1) + H2O -> H+ + 1,2-dihexadec-9-enoyl-sn-glycerol 3-phosphate + Phosphatidylglycerol (dihexadec-9-enoyl, n-C16:1)  (periplasm)

87. Phosphatidate phosphatase (periplasmic, n-C16:1)
   H2O + 1,2-dihexadec-9-enoyl-sn-glycerol 3-phosphate -> 1,2-Diacyl-sn-glycerol (dihexadec-9-enoyl, n-C16:1) + Phosphate  (periplasm)

88. Phospholipase A1 (phosphatidylglycerol, n-C16:1) (periplasm)
   H2O + Phosphatidylglycerol (dihexadec-9-enoyl, n-C16:1) -> 2-Acyl-sn-glycero-3-phosphoglycerol (n-C16:1) + H+ + Hexadecenoate (n-C16:1)  (periplasm)

89. Cardiolipin synthase (periplasmic, n-C18:0)
   2 Phosphatidylglycerol (dioctadecanoyl, n-C18:0) <-> Cardiolipin (tetraoctadecanoyl, n-C18:0) + Glycerol  (periplasm)
   Genes: k141_22_104 or k141_23_147

90. Cardiolipin hydrolase (periplasm, n-C18:0)
   Cardiolipin (tetraoctadecanoyl, n-C18:0) + H2O -> H+ + 1,2-dioctadecanoyl-sn-glycerol 3-phosphate + Phosphatidylglycerol (dioctadecanoyl, n-C18:0)  (periplasm)

91. Phosphatidate phosphatase (periplasmic, n-C18:0)
   H2O + 1,2-dioctadecanoyl-sn-glycerol 3-phosphate -> 1,2-Diacyl-sn-glycerol (dioctadecanoyl, n-C18:0) + Phosphate  (periplasm)

92. Cardiolipin synthase (periplasmic, n-C18:1)
   2 Phosphatidylglycerol (dioctadec-11-enoyl, n-C18:1) <-> Cardiolipin (tetraoctadec-11-enoyl, n-C18:1) + Glycerol  (periplasm)
   Genes: k141_22_104 or k141_23_147

93. Cardiolipin hydrolase (periplasm, n-C18:1)
   Cardiolipin (tetraoctadec-11-enoyl, n-C18:1) + H2O -> H+ + 1,2-dioctadec-11-enoyl-sn-glycerol 3-phosphate + Phosphatidylglycerol (dioctadec-11-enoyl, n-C18:1)  (periplasm)

94. Phosphatidate phosphatase (periplasmic, n-C18:1)
   H2O + 1,2-dioctadec-11-enoyl-sn-glycerol 3-phosphate -> 1,2-Diacyl-sn-glycerol (dioctadec-11-enoyl, n-C18:1) + Phosphate  (periplasm)

95. Phospholipase A1 (phosphatidylglycerol, n-C18:1) (periplasm)
   H2O + Phosphatidylglycerol (dioctadec-11-enoyl, n-C18:1) -> 2-Acyl-sn-glycero-3-phosphoglycerol (n-C18:1) + H+ + Octadecenoate (n-C18:1)  (periplasm)

96. Phosphatidylglycerol phosphate phosphatase (periplasm, n-C14:0)
   H2O + Phosphatidylglycerophosphate (ditetradecanoyl, n-C14:0) -> Phosphatidylglycerol (ditetradecanoyl, n-C14:0) + Phosphate  (periplasm)
   Genes: k141_94_22

97. Phosphatidylglycerol phosphate phosphatase (periplasm, n-C14:1)
   H2O + Phosphatidylglycerophosphate (ditetradec-7-enoyl, n-C14:1) -> Phosphatidylglycerol (ditetradec-7-enoyl, n-C14:1) + Phosphate  (periplasm)
   Genes: k141_94_22

98. Phosphatidylglycerol phosphate phosphatase (periplasm, n-C16:0), EC 3.1.3.27
   H2O + Phosphatidylglycerophosphate (dihexadecanoyl, n-C16:0) -> Phosphatidylglycerol (dihexadecanoyl, n-C16:0) + Phosphate  (periplasm)
   Genes: k141_94_22

99. Phosphatidylglycerol phosphate phosphatase (periplasm, n-C16:1), EC 3.1.3.27
   H2O + Phosphatidylglycerophosphate (dihexadec-9-enoyl, n-C16:1) -> Phosphatidylglycerol (dihexadec-9-enoyl, n-C16:1) + Phosphate  (periplasm)
   Genes: k141_94_22

100. Phosphatidylglycerol phosphate phosphatase (periplasm, n-C18:0), EC 3.1.3.27
   H2O + Phosphatidylglycerophosphate (dioctadecanoyl, n-C18:0) -> Phosphatidylglycerol (dioctadecanoyl, n-C18:0) + Phosphate  (periplasm)
   Genes: k141_94_22

101. Phosphatidylglycerol phosphate phosphatase (periplasm, n-C18:1), EC 3.1.3.27
   H2O + Phosphatidylglycerophosphate (dioctadec-11-enoyl, n-C18:1) -> Phosphatidylglycerol (dioctadec-11-enoyl, n-C18:1) + Phosphate  (periplasm)
   Genes: k141_94_22

102. Phospholipase A1 (phosphatidylethanolamine, n-C12:0) (periplasm)
   H2O + Phosphatidylethanolamine (didodecanoyl, n-C12:0) -> 2-Acyl-sn-glycero-3-phosphoethanolamine (n-C12:0) + Dodecanoate (n-C12:0) + H+  (periplasm)

103. Phospholipase A1 (phosphatidylethanolamine, n-C14:0) (periplasm)
   H2O + Phosphatidylethanolamine (ditetradecanoyl, n-C14:0) -> 2-Acyl-sn-glycero-3-phosphoethanolamine (n-C14:0) + H+ + Tetradecanoate (n-C14:0)  (periplasm)

104. Phospholipase A1 (phosphatidylethanolamine, n-C14:1) (periplasm)
   H2O + Phosphatidylethanolamine (ditetradec-7-enoyl, n-C14:1) -> 2-Acyl-sn-glycero-3-phosphoethanolamine (n-C14:1) + H+ + Tetradecenoate (n-C14:1)  (periplasm)

105. Phospholipase A1 (phosphatidylethanolamine, n-C16:1) (periplasm)
   H2O + Phosphatidylethanolamine (dihexadec-9enoyl, n-C16:1) -> 2-Acyl-sn-glycero-3-phosphoethanolamine (n-C16:1) + H+ + Hexadecenoate (n-C16:1)  (periplasm)

106. Phospholipase A1 (phosphatidylethanolamine, n-C18:0) (periplasm), EC 3.1.1.32
   H2O + Phosphatidylethanolamine (dioctadecanoyl, n-C18:0) -> 2-Acyl-sn-glycero-3-phosphoethanolamine (n-C18:0) + H+ + Octadecanoate (n-C18:0)  (periplasm)

107. Phospholipase A1 (phosphatidylethanolamine, n-C18:1) (periplasm)
   H2O + Phosphatidylethanolamine (dioctadec-11-enoyl, n-C18:1) -> 2-Acyl-sn-glycero-3-phosphoethanolamine (n-C18:1) + H+ + Octadecenoate (n-C18:1)  (periplasm)

Genes: k141_113_171, k141_45_90, k141_65_6, k141_59_11, k141_39_56, k141_22_104, k141_23_147, k141_14_31, k141_23_120, k141_113_283, k141_59_317, k141_21_20, k141_39_22, k141_59_202, k141_94_22, k141_94_24, k141_113_108, k141_113_107